Nucleotide excision repair - Sphingobacterium sp. R2
KEGG pathway sprz03420
Organism: Sphingobacterium sp. R2 (Prokaryotes > Bacteria > Bacteroidota > Sphingobacterium)
The steps and any description are KEGG's general ones. This genome's genes are matched to them by orthology.
Only part of this genome's gene assignments is listed here.
Class: Genetic Information Processing > Replication and repair

Nucleotide excision repair (NER) is a mechanism to recognize and repair bulky DNA damage caused by compounds, environmental carcinogens, and exposure to UV-light. In humans hereditary defects in the NER pathway are linked to at least three diseases: xeroderma pigmentosum (XP), Cockayne syndrome (CS), and trichothiodystrophy (TTD). The repair of damaged DNA involves at least 30 polypeptides within two different sub-pathways of NER known as transcription-coupled repair (TCR-NER) and global genome repair (GGR-NER). TCR refers to the expedited repair of lesions located in the actively transcribed strand of genes by RNA polymerase II (RNAP II). In GGR-NER the first step of damage recognition involves XPC-hHR23B complex together with XPE complex (in prokaryotes, uvrAB complex). The following steps of GGR-NER and TCR-NER are similar.

Genes
ligA (VXM68_00320): DNA ligase (NAD+) [K01972; EC 6.5.1.2]
polA (VXM68_04700): DNA polymerase I [K02335; EC 2.7.7.7]
VXM68_00125: UvrD-helicase domain-containing protein [K03657; EC 5.6.2.4]
uvrA (VXM68_03230): excinuclease ABC subunit A [K03701]
uvrA (VXM68_05640): excinuclease ABC subunit A [K03701]
uvrB (VXM68_08230): excinuclease ABC subunit B [K03702]
uvrC (VXM68_02515): excinuclease ABC subunit C [K03703]
mfd (VXM68_03985): transcription-repair coupling factor (superfamily II helicase) [K03723; EC 5.6.2.4]
